Glutathione metabolism - Clostridium botulinum A ATCC 3502
KEGG pathway cbo00480
Organism: Clostridium botulinum A ATCC 3502 (Prokaryotes > Bacteria > Clostridia > Clostridium)
Genes are placed on KEGG's reference pathway by orthology. The organism may not use every step.
Only part of this genome's gene assignments is listed here.
Class: Metabolism > Metabolism of other amino acids

## Reactions
Cys-Gly => Glycine + L-Cysteine. Cys-Gly + H2O <=> L-Cysteine + Glycine (R00899, EC 3.4.13.-). Catalysed by dipeptidase D: CBO1388, CBO2232, pepD (CBO2867).
R-S-Cysteinylglycine => S-Substituted L-cysteine + Glycine. R-S-Cysteinylglycine + H2O <=> S-Substituted L-cysteine + Glycine (R04951, EC 3.4.13.-). Catalysed by dipeptidase D: CBO1388, CBO2232, pepD.
